Path2Models BMID000000141912: Citrate cycle (TCA cycle)
Organism: Chlorobaculum parvum (strain NCIB 8327)
26 reactions and 31 genes.
The model assigns no subsystems; reactions are grouped by the KEGG pathway of their KEGG reaction, so a group may be only a fragment of its pathway. Arrows are two-way because the pipeline did not curate directions.

1. oxalosuccinate carboxy-lyase (2-oxoglutarate-forming), EC 1.1.1.41, 1.1.1.42, 4.1.1.-
   H(+) + oxalatosuccinate(3-) <-> CO(2) + 2-oxoglutarate  (intracellular)
   Genes: Cpar_1686 or MetaCyc_GH95_1728_MONOMER
   KEGG R00268

2. 2-oxoglutarate:ferredoxin oxidoreductase (decarboxylating), EC 1.2.7.3
   2 H(+) + CO(2) + 2 reduced ferredoxin + succinyl-CoA(5-) <-> CoA + 2 oxidized ferredoxin + 2-oxoglutarate  (intracellular)
   Genes: Cpar_1875 or Cpar_1876 or Cpar_0724
   KEGG R01197

3. Isocitrate:NAD+ oxidoreductase (decarboxylating), EC 1.1.1.286, 1.1.1.41
   NAD(+) + isocitrate(3-) <-> NADH(2-) + CO(2) + 2-oxoglutarate  (intracellular)
   Genes: Cpar_1686
   KEGG R00709

4. R00621, EC 1.2.4.2
   2 H(+) + 2-oxoglutarate + Thiamine diphosphate <-> CO(2) + 3-Carboxy-1-hydroxypropyl-ThPP  (intracellular)
   Genes: Cpar_0724 or Cpar_1875 or Cpar_1876
   KEGG R00621

5. R03316, EC 1.2.4.2
   [Dihydrolipoyllysine-residue succinyltransferase] S-succinyldihydrolipoyllysine + Thiamine diphosphate <-> 3-Carboxy-1-hydroxypropyl-ThPP + Enzyme N6-(lipoyl)lysine  (intracellular)
   Genes: Cpar_0724 or Cpar_1875 or Cpar_1876
   KEGG R03316

6. enzyme N6-(dihydrolipoyl)lysine:NAD+ oxidoreductase, EC 1.8.1.4
   H(+) + NADH(2-) + Enzyme N6-(lipoyl)lysine <-> dihydrolipoylprotein + NAD(+)  (intracellular)
   Genes: Cpar_0724 or Cpar_1875 or Cpar_1876
   KEGG R07618

7. succinyl-CoA:enzyme N6-(dihydrolipoyl)lysine S-succinyltransferase, EC 2.3.1.61
   dihydrolipoylprotein + succinyl-CoA(5-) <-> CoA + [Dihydrolipoyllysine-residue succinyltransferase] S-succinyldihydrolipoyllysine  (intracellular)
   Genes: Cpar_0724 or Cpar_1875 or Cpar_1876
   KEGG R02570

8. acetyl-CoA:enzyme N6-(dihydrolipoyl)lysine S-acetyltransferase, EC 2.3.1.12
   dihydrolipoylprotein + acetyl-CoA(4-) <-> CoA + [Dihydrolipoyllysine-residue acetyltransferase] S-acetyldihydrolipoyllysine  (intracellular)
   Genes: Cpar_0724
   KEGG R02569

9. R03270, EC 1.2.4.1
   H(+) + [Dihydrolipoyllysine-residue acetyltransferase] S-acetyldihydrolipoyllysine + Thiamine diphosphate <-> 2-Hydroxyethyl-ThPP + Enzyme N6-(lipoyl)lysine  (intracellular)
   Genes: Cpar_0724
   KEGG R03270

10. pyruvate:thiamin diphosphate acetaldehydetransferase (decarboxylating), EC 1.2.4.1, 2.2.1.6, 4.1.1.1
   H(+) + H(+) + pyruvate + Thiamine diphosphate <-> CO(2) + 2-Hydroxyethyl-ThPP  (intracellular)
   Genes: Cpar_0633 or Cpar_0634 or Cpar_1453 or Cpar_0724
   KEGG R00014

11. GTP:oxaloacetate carboxy-lyase (adding GTP;phosphoenolpyruvate-forming), EC 4.1.1.32
   H(+) + oxaloacetate + GTP <-> CO(2) + GDP(2-) + phosphoenolpyruvate  (intracellular)
   Genes: Cpar_0047 or Cpar_0548 or MetaCyc_GH95_48_MONOMER
   KEGG R00431

12. ITP:oxaloacetate carboxy-lyase (adding ITP; phosphoenolpyruvate-forming), EC 4.1.1.32, 4.1.1.49
   H(+) + CO(2) + phosphoenolpyruvate + IDP <-> ITP(3-) + oxaloacetate  (intracellular)
   Genes: Cpar_0047 or Cpar_0548
   KEGG R00726

13. Succinate:CoA ligase (IDP-forming), EC 6.2.1.4
   H(+) + phosphate + IDP + succinyl-CoA(5-) <-> CoA + succinate(2-) + ITP(3-)  (intracellular)
   Genes: Cpar_1497 or Cpar_1765
   KEGG R00727

14. Succinate:CoA ligase (ADP-forming), EC 6.2.1.4, 6.2.1.5
   ADP + phosphate + succinyl-CoA(5-) <-> CoA + succinate(2-) + ATP  (intracellular)
   Genes: Cpar_1497 or Cpar_1765
   KEGG R00405

15. Succinate:CoA ligase (GDP-forming), EC 6.2.1.4
   H(+) + CoA + succinate(2-) + GTP <-> GDP(2-) + phosphate + succinyl-CoA(5-)  (intracellular)
   Genes: Cpar_1497 or Cpar_1765
   KEGG R00432

16. Succinate:ubiquinone oxidoreductase, EC 1.3.5.1
   succinate(2-) + Ubiquinone <-> Ubiquinol + fumarate(2-)  (intracellular)
   Genes: Cpar_1917 or Cpar_1918 or Cpar_2025 or Cpar_2026 or Cpar_2027
   KEGG R02164

17. (S)-malate hydro-lyase (fumarate-forming), EC 4.2.1.2
   H2O + fumarate(2-) <-> (S)-malate  (intracellular)
   Genes: Cpar_0857 or MetaCyc_GH95_889_MONOMER
   KEGG R01082

18. (S)-malate:NAD+ oxidoreductase, EC 1.1.1.299, 1.1.1.37, 1.1.1.38
   H(+) + NADH(2-) + oxaloacetate <-> NAD(+) + (S)-malate  (intracellular)
   Genes: Cpar_1594 or MetaCyc_GH95_756_MONOMER
   KEGG R00342

19. acetyl-CoA:oxaloacetate C-acetyltransferase [(pro-S)-carboxymethyl-forming, ADP-phosphorylating], EC 2.3.3.8, 4.1.3.6
   CoA + citrate + ATP <-> acetyl-CoA(4-) + oxaloacetate + ADP + phosphate  (intracellular)
   Genes: Cpar_1008 or Cpar_1009 or Cpar_0368 or MetaCyc_GH95_1040_MONOMER
   KEGG R00352

20. acetyl-CoA:oxaloacetate C-acetyltransferase (thioester-hydrolysing), EC 2.3.3.1, 2.3.3.3, 4.1.3.7
   H2O + acetyl-CoA(4-) + oxaloacetate <-> H(+) + CoA + citrate  (intracellular)
   Genes: Cpar_0368 or Cpar_1008 or Cpar_1009 or MetaCyc_GH95_383_MONOMER
   KEGG R00351

21. citrate hydro-lyase (cis-aconitate-forming), EC 4.2.1.3, 4.2.1.4
   H2O + cis-aconitate(3-) <-> citrate  (intracellular)
   Genes: Cpar_1438 or MetaCyc_GH95_1480_MONOMER
   KEGG R01325

22. pyruvate:ferredoxin 2-oxidoreductase (CoA-acetylating), EC 1.2.7.-, 1.2.7.1
   H(+) + CO(2) + reduced ferredoxin + acetyl-CoA(4-) <-> CoA + oxidized ferredoxin + pyruvate  (intracellular)
   Genes: Cpar_0560 or Cpar_0724
   KEGG R01196

23. Pyruvate:carbon-dioxide ligase (ADP-forming), EC 6.4.1.1
   pyruvate + ATP + bicarbonate <-> H(+) + oxaloacetate + ADP + phosphate  (intracellular)
   Genes: Cpar_0858
   KEGG R00344

24. ATP:oxaloacetate carboxy-lyase (transphosphorylating;phosphoenolpyruvate-forming), EC 4.1.1.49
   CO(2) + ADP + phosphoenolpyruvate <-> ATP + oxaloacetate  (intracellular)
   Genes: Cpar_0047 or Cpar_0548
   KEGG R00341

25. Isocitrate:NADP+ oxidoreductase, EC 1.1.1.42
   H(+) + oxalatosuccinate(3-) + NADPH <-> NADP(+) + isocitrate(3-)  (intracellular)
   Genes: Cpar_1686
   KEGG R01899

26. isocitrate hydro-lyase (cis-aconitate-forming), EC 4.2.1.3
   H2O + cis-aconitate(3-) <-> isocitrate(3-)  (intracellular)
   Genes: Cpar_1438
   KEGG R01900